# Fatty acid metabolism - Companilactobacillus ginsenosidimutans
KEGG pathway lgn01212
Organism: Companilactobacillus ginsenosidimutans (Prokaryotes > Bacteria > Bacilli > Companilactobacillus)
Genes are placed on KEGG's reference pathway by orthology. The organism may not use every step.
Class: Pathway map

## Reactions
* Acetoacetyl-[acp] => (3R)-3-Hydroxybutanoyl-[acyl-carrier protein]. (3R)-3-Hydroxybutanoyl-[acyl-carrier protein] + NADP+ <=> Acetoacetyl-[acp] + NADPH + H+ (R04533, EC 1.1.1.100). Catalysed by 3-oxoacyl-[acyl-carrier protein] reductase: ABM34_04050, ABM34_06285, ABM34_12080.
* 3-Oxohexanoyl-[acp] => (3R)-3-Hydroxyhexanoyl-[acyl-carrier protein]. (3R)-3-Hydroxyhexanoyl-[acyl-carrier protein] + NADP+ <=> 3-Oxohexanoyl-[acp] + NADPH + H+ (R04953, EC 1.1.1.100). Catalysed by 3-oxoacyl-[acyl-carrier protein] reductase: ABM34_04050, ABM34_06285, ABM34_12080.
* 3-Oxooctanoyl-[acp] => (3R)-3-Hydroxyoctanoyl-[acyl-carrier protein]. (3R)-3-Hydroxyoctanoyl-[acyl-carrier protein] + NADP+ <=> 3-Oxooctanoyl-[acp] + NADPH + H+ (R04536, EC 1.1.1.100). Catalysed by 3-oxoacyl-[acyl-carrier protein] reductase: ABM34_04050, ABM34_06285, ABM34_12080.
* 3-Oxodecanoyl-[acp] => (3R)-3-Hydroxydecanoyl-[acyl-carrier protein]. (3R)-3-Hydroxydecanoyl-[acyl-carrier protein] + NADP+ <=> 3-Oxodecanoyl-[acp] + NADPH (R04534, EC 1.1.1.100). Catalysed by 3-oxoacyl-[acyl-carrier protein] reductase: ABM34_04050, ABM34_06285, ABM34_12080.
* 3-Oxododecanoyl-[acp] => (3R)-3-Hydroxydodecanoyl-[acyl-carrier protein]. (3R)-3-Hydroxydodecanoyl-[acyl-carrier protein] + NADP+ <=> 3-Oxododecanoyl-[acp] + NADPH + H+ (R04964, EC 1.1.1.100). Catalysed by 3-oxoacyl-[acyl-carrier protein] reductase: ABM34_04050, ABM34_06285, ABM34_12080.
* 3-Oxotetradecanoyl-[acp] => (3R)-3-Hydroxytetradecanoyl-[acyl-carrier protein]. (3R)-3-Hydroxytetradecanoyl-[acyl-carrier protein] + NADP+ <=> 3-Oxotetradecanoyl-[acp] + NADPH + H+ (R04566, EC 1.1.1.100). Catalysed by 3-oxoacyl-[acyl-carrier protein] reductase: ABM34_04050, ABM34_06285, ABM34_12080.
* 3-Oxohexadecanoyl-[acp] => (3R)-3-Hydroxypalmitoyl-[acyl-carrier protein]. (3R)-3-Hydroxypalmitoyl-[acyl-carrier protein] + NADP+ <=> 3-Oxohexadecanoyl-[acp] + NADPH + H+ (R04543, EC 1.1.1.100). Catalysed by 3-oxoacyl-[acyl-carrier protein] reductase: ABM34_04050, ABM34_06285, ABM34_12080.
* (S)-3-Hydroxyhexadecanoyl-CoA <=> 3-Oxopalmitoyl-CoA. (S)-3-Hydroxyhexadecanoyl-CoA + NAD+ <=> 3-Oxopalmitoyl-CoA + NADH + H+ (R04737, EC 1.1.1.35). Catalysed by 3-hydroxyacyl-CoA dehydrogenase: ABM34_00430.
* (S)-3-Hydroxytetradecanoyl-CoA <=> 3-Oxotetradecanoyl-CoA. (S)-3-Hydroxytetradecanoyl-CoA + NAD+ <=> 3-Oxotetradecanoyl-CoA + NADH (R04739, EC 1.1.1.35). Catalysed by 3-hydroxyacyl-CoA dehydrogenase: ABM34_00430.
* (S)-3-Hydroxydodecanoyl-CoA <=> 3-Oxododecanoyl-CoA. (S)-3-Hydroxydodecanoyl-CoA + NAD+ <=> 3-Oxododecanoyl-CoA + NADH + H+ (R04741, EC 1.1.1.35). Catalysed by 3-hydroxyacyl-CoA dehydrogenase: ABM34_00430.
* (S)-Hydroxydecanoyl-CoA <=> 3-Oxodecanoyl-CoA. (S)-Hydroxydecanoyl-CoA + NAD+ <=> 3-Oxodecanoyl-CoA + NADH + H+ (R04743, EC 1.1.1.35). Catalysed by 3-hydroxyacyl-CoA dehydrogenase: ABM34_00430.
* (S)-3-Hydroxyoctanoyl-CoA <=> 3-Oxooctanoyl-CoA. (S)-3-Hydroxyoctanoyl-CoA + NAD+ <=> 3-Oxooctanoyl-CoA + NADH + H+ (R04745, EC 1.1.1.35). Catalysed by 3-hydroxyacyl-CoA dehydrogenase: ABM34_00430.
* (S)-Hydroxyhexanoyl-CoA <=> 3-Oxohexanoyl-CoA. (S)-Hydroxyhexanoyl-CoA + NAD+ <=> 3-Oxohexanoyl-CoA + NADH + H+ (R04748, EC 1.1.1.35). Catalysed by 3-hydroxyacyl-CoA dehydrogenase: ABM34_00430.
* 3-Oxohexanoyl-CoA <=> Butanoyl-CoA + Acetyl-CoA. Acetyl-CoA + Butanoyl-CoA <=> CoA + 3-Oxohexanoyl-CoA (R01177, EC 2.3.1.9). Catalysed by acetyl-CoA C-acetyltransferase: ABM34_11670.
* (S)-3-Hydroxybutanoyl-CoA <=> Acetoacetyl-CoA. (S)-3-Hydroxybutanoyl-CoA + NAD+ <=> Acetoacetyl-CoA + NADH + H+ (R01975, EC 1.1.1.35). Catalysed by 3-hydroxyacyl-CoA dehydrogenase: ABM34_00430.
* Acetoacetyl-CoA <=> Acetyl-CoA. 2 Acetyl-CoA <=> CoA + Acetoacetyl-CoA (R00238, EC 2.3.1.9). Catalysed by acetyl-CoA C-acetyltransferase: ABM34_11670.
* Acetyl-CoA => Malonyl-CoA. ATP + Acetyl-CoA + HCO3- <=> ADP + Orthophosphate + Malonyl-CoA (R00742, EC 6.4.1.2). Catalysed by acetyl-CoA carboxylase, biotin carboxylase subunit: ABM34_08075; acetyl-CoA carboxylase biotin carboxyl carrier protein: ABM34_08080.
* 3-Oxostearoyl-[acp] => (3R)-3-Hydroxyoctadecanoyl-[acyl-carrier protein]. 3-Oxostearoyl-[acp] + NADPH + H+ <=> (3R)-3-Hydroxyoctadecanoyl-[acyl-carrier protein] + NADP+ (R07763, EC 1.1.1.100). Catalysed by 3-oxoacyl-[acyl-carrier protein] reductase: ABM34_04050, ABM34_06285, ABM34_12080.
